One subsystem of SRR9205827.asm1 (Gibbons-Lab/2021_microbiome_course_data), a genome-scale metabolic model of an organism or community that the file does not name: 21 reactions and 8 genes.
The model file names no subsystems; reactions are grouped by the subsystem or pathway that their identifiers have in BiGG, VMH, KEGG or MetaCyc, so a group may be only a fragment of its pathway.

1. DATP:uridine 5'-phosphotransferase, EC 2.7.1.48
   DATP + Uridine => DADP + H+ + UMP  (cytosol)
   Genes: k141_120_62
   KEGG R01549; MetaNetX MNXR97177

2. DCMP deaminase, EC 3.5.4.12
   DCMP + H2O + H+ => DUMP + Ammonium  (cytosol)
   Genes: k141_23_38 or k141_79_45
   Rhea 22924, 22925; KEGG R01663; MetaNetX MNXR97185

3. DGTP:uridine 5'-phosphotransferase, EC 2.7.1.48
   DGTP + Uridine => DGDP + H+ + UMP  (cytosol)
   Genes: k141_120_62
   KEGG R01880; MetaNetX MNXR97351

4. Dihydropyrimidinase, EC 3.5.2.2
   5,6-dihydrouracil + H2O => N-Carbamoyl-beta-alanine + H+  (cytosol)
   Genes: k141_137_31
   Rhea 16121, 16122; KEGG R02269; MetaNetX MNXR97432

5. Beta-ureidopropionase, EC 3.5.1.6
   N-Carbamoyl-beta-alanine + H2O + 2 H+ => Beta-Alanine + CO2 + Ammonium  (cytosol)
   Genes: k141_35_26
   Rhea 11184, 11185; KEGG R00905; MetaNetX MNXR96347

6. DTTP:uridine 5'-phosphotransferase, EC 2.7.1.48
   DTTP + Uridine => DTDP + H+ + UMP  (cytosol)
   Genes: k141_120_62
   KEGG R02097; MetaNetX MNXR97811

7. Pyrimidine-nucleoside phosphorylase (cytosine), EC 2.4.2.2
   Cytosine + Alpha-D-Ribose 1-phosphate <=> Cytidine + Phosphate  (cytosol)
   KEGG R02296; MetaNetX MNXR103376

8. DATP:cytidine 5'-phosphotransferase, EC 2.7.1.48
   Cytidine + DATP => CMP + DADP + H+  (cytosol)
   Genes: k141_120_62
   KEGG R01548; MetaNetX MNXR97172

9. DCTP:cytidine 5'-phosphotransferase, EC 2.7.1.48
   Cytidine + DCTP => CMP + DCDP + H+  (cytosol)
   Genes: k141_120_62
   KEGG R02371; MetaNetX MNXR97200

10. DGTP:cytidine 5'-phosphotransferase, EC 2.7.1.48
   Cytidine + DGTP => CMP + DGDP + H+  (cytosol)
   Genes: k141_120_62
   KEGG R02091; MetaNetX MNXR97326

11. DTTP:cytidine 5'-phosphotransferase, EC 2.7.1.48
   Cytidine + DTTP => CMP + DTDP + H+  (cytosol)
   Genes: k141_120_62
   KEGG R02096; MetaNetX MNXR97808

12. DUTP:cytidine 5'-phosphotransferase, EC 2.7.1.48
   Cytidine + DUTP <=> CMP + DUDP + H+  (cytosol)
   Genes: k141_120_62
   KEGG R02372; MetaNetX MNXR97821

13. ITP:cytidine 5'-phosphotransferase, EC 2.7.1.48
   Cytidine + ITP => CMP + H+ + IDP  (cytosol)
   Genes: k141_120_62 or k141_137_83
   KEGG R00962; MetaNetX MNXR100885

14. Pyruvate kinase(5), EC 2.7.1.40
   H+ + IDP + Phosphoenolpyruvate => ITP + Pyruvate  (cytosol)
   Genes: k141_4_205
   KEGG R00724; MetaNetX MNXR103374

15. Uridine kinase (ITP:Uridine), EC 2.7.1.48
   ITP + Uridine => H+ + IDP + UMP  (cytosol)
   Genes: k141_120_62 or k141_137_83
   KEGG R00970; MetaNetX MNXR105164

16. UTP:cytidine 5'-phosphotransferase, EC 2.7.1.48
   Cytidine + UTP => CMP + H+ + UDP  (cytosol)
   Genes: k141_120_62
   KEGG R00516; MetaNetX MNXR105173

17. RNTR3_2
   CTP + Reduced FMN => DCTP + FMN C17H19N4O9P + H2O  (cytosol)
   Genes: k141_36_101

18. DCTP:uridine 5'-phosphotransferase, EC 2.7.1.48
   DCTP + Uridine => DCDP + H+ + UMP  (cytosol)
   Genes: k141_120_62
   KEGG R02327; MetaNetX MNXR97206

19. RNTR4_2
   Reduced FMN + UTP => DUTP + FMN C17H19N4O9P + H2O  (cytosol)
   Genes: k141_36_101

20. DUTP:uridine 5'-phosphotransferase, EC 2.7.1.48
   DUTP + Uridine => DUDP + H+ + UMP  (cytosol)
   Genes: k141_120_62
   KEGG R02332; MetaNetX MNXR97823

21. UTP:uridine 5'-phosphotransferase, EC 2.7.1.48
   Uridine + UTP => H+ + UDP + UMP  (cytosol)
   Genes: k141_120_62
   KEGG R00967; MetaNetX MNXR105177

Subsystem: Pyrimidine metabolism